Reactions with no subsystem in Lactobacillus sakei subsp. sakei (strain 23K)
Subsystem of Path2Models BMID000000140363, a genome-scale metabolic model of Lactobacillus sakei subsp. sakei (strain 23K). It holds 9 reactions and 14 genes.

1. citrate oxaloacetate-lyase (forming acetate from the pro-S carboxymethyl group of citrate), EC 4.1.3.6
   citrate <=> acetate + oxaloacetate  (intracellular)
   Genes: LSA1224 or LSA1225 or LSA1226
   KEGG R00362

2. 2-Acetolactate pyruvate-lyase (carboxylating), EC 2.2.1.6
   pyruvate + 2-Hydroxyethyl-ThPP <=> H(+) + 2-acetyllactate + Thiamine diphosphate  (intracellular)
   Genes: LSA0982
   KEGG R03050, R04672

3. methanol:hydrogen-peroxide oxidoreductase, EC 1.11.1.21, 1.11.1.6, 1.11.1.7
   2 H2O + formaldehyde <=> methanol + hydrogen peroxide  (intracellular)
   Genes: LSA0171
   KEGG R00602

4. pyruvate:NAD+ 2-oxidoreductase (CoA-acetylating), EC 1.2.1.-, 1.2.1.51, 1.2.4.1, 1.8.1.4, 2.3.1.12
   CoA + pyruvate + NAD(+) <=> NADH(2-) + CO(2) + acetyl-CoA(4-)  (intracellular)
   Genes: LSA0974 or LSA1082 or LSA1083 or LSA1084 or LSA1085
   KEGG R00209

5. Acetyl-CoA:carbon-dioxide ligase (ADP-forming), EC 6.4.1.2
   acetyl-CoA(4-) + Carboxybiotin-carboxyl-carrier protein <=> malonyl-CoA(5-) + Holo-[carboxylase]  (intracellular)
   Genes: LSA0818 or LSA0820 or LSA0821 or LSA0822
   KEGG R04386

6. biotin-carboxyl-carrier-protein:carbon-dioxide ligase (ADP-forming), EC 6.3.4.14
   ATP + bicarbonate + Holo-[carboxylase] <=> Carboxybiotin-carboxyl-carrier protein + ADP + phosphate  (intracellular)
   Genes: LSA0820 or LSA0818 or LSA0821 or LSA0822
   KEGG R04385

7. 2-Oxoglutarate dehydrogenase complex, EC 1.2.1.52, 1.2.4.2, 1.8.1.4, 2.3.1.61
   CoA + 2-oxoglutarate + NAD(+) <=> NADH(2-) + CO(2) + succinyl-CoA(5-)  (intracellular)
   Genes: LSA1082
   KEGG R08549

8. 2-oxoglutarate:[dihydrolipoyllysine-residue succinyltransferase]-lipoyllysine 2-oxidoreductase (decarboxylating, acceptor-succinylating), EC 1.2.4.2
   2 H(+) + 2-oxoglutarate + Enzyme N6-(lipoyl)lysine <=> CO(2) + [Dihydrolipoyllysine-residue succinyltransferase] S-succinyldihydrolipoyllysine  (intracellular)
   Genes: LSA1082
   KEGG R01700

9. BIOMASS_REACTION
   glycine + L-tyrosine zwitterion + L-aspartate(1-) + L-lysinium(1+) + L-threonine zwitterion + L-isoleucine zwitterion + L-leucine zwitterion + L-valine zwitterion + L-argininium(1+) + L-asparagine zwitterion + glutamate(1-) + L-glutamine zwitterion + L-proline + L-histidine zwitterion + L-alanine zwitterion + L-serine + L-cysteine zwitterion + L-methionine zwitterion + L-phenylalanine + L-tryptophan zwitterion + AMP + GMP(3-) + CMP + UMP(2-) + dAMP + dGMP(2-) + dCMP(2-) + dTMP + glycogen + ATP => ADP + phosphate + biomass  (biomass)